Butanol Biosynthesis in Bordetella pertussis Tohama I
Subsystem of Bordetella_pertussis_Tohama_I_SEED_model (yw595/SEED), a genome-scale metabolic model of Bordetella pertussis Tohama I. It holds 3 reactions and 24 genes.

reaction | equation | compartment | EC | gene rule | PMID
(S)-3-Hydroxybutanoyl-CoA hydro-lyase | (S)-3-Hydroxybutyryl-CoA ⇌ H2O + Crotonyl-CoA | cytosol | 4.2.1.17 | (peg.1570) or (peg.1591) or (peg.1828) or (peg.2251) or (peg.24) or (peg.263) or (peg.2826) or (peg.2892) or (peg.2916) or (peg.3414) or (peg.3461) or (peg.3499) or (peg.360) or (peg.546) or (peg.552) or (peg.585) | -
Butanoyl-CoA:(acceptor) 2,3-oxidoreductase | NADH + H+ + Crotonyl-CoA → NAD + Butyryl-CoA | cytosol | 1.3.1.44 | (peg.2919) or (peg.3484) or (peg.3485) or (peg.3764) or (peg.568) | -
(S)-3-Hydroxybutanoyl-CoA:NADP+ oxidoreductase | NADP + (S)-3-Hydroxybutyryl-CoA ⇌ NADPH + H+ + Acetoacetyl-CoA | cytosol | 1.1.1.157 | (peg.1679) or (peg.185) or (peg.3762) | -